Citric Acid Cycle in an organism or community that the file does not name
Subsystem of AA6 (Toepfer-Lab/C7-maize-syncom), a genome-scale metabolic model of an organism or community that the file does not name. It holds 16 reactions and 22 genes.
The model file names no subsystems; reactions are grouped by the subsystem or pathway that their identifiers have in BiGG, VMH, KEGG or MetaCyc, so a group may be only a fragment of its pathway.

- CoA + S Succinyldihydrolipoamide -> Dihydrolipoamide + Succinyl-CoA in the cytosol. Oxoglutarate dehydrogenase (dihydrolipoamide S-succinyltransferase) (EC 2.3.1.61), encoded by WP_079214485.1.
- ATP + CoA + Succinate <-> ADP + Phosphate + Succinyl-CoA in the cytosol. Succinyl-CoA synthetase (ADP-forming) (EC 6.2.1.5), encoded by WP_079216758.1 or (WP_079216758.1 and WP_079216759.1).
- Fumarate + Menaquinol 8 -> Menaquinone 8 + Succinate in the cytosol. Fumarate reductase, encoded by WP_050467913.1 and WP_079214481.1.
- 2-Demethylmenaquinol 8 + Fumarate -> 2-Demethylmenaquinone 8 + Succinate in the cytosol. Fumarate reductase (EC 1.3.99.1), encoded by WP_050467913.1 and WP_079214481.1.
- Fumarate + H2O <-> L-Malate in the cytosol. Fumarase (EC 4.2.1.2), encoded by WP_079218862.1 or WP_079218888.1.
- L-Malate + NAD+ <-> H+ + NADH + Oxaloacetate in the cytosol. Malate dehydrogenase (EC 1.1.1.299, 1.1.1.37), encoded by WP_079214477.1 or WP_122984492.1.
- Acetyl-CoA + H2O + Oxaloacetate -> Citrate + CoA + H+ in the cytosol. Citrate synthase (EC 2.3.3.1, 2.3.3.16, 2.3.3.3), encoded by WP_079214483.1 or WP_079214883.1.
- Citrate <-> Isocitrate in the cytosol. Aconitate hydratase (EC 4.2.1.3), encoded by WP_079214474.1 or WP_079215009.1.
- Cis-Aconitate + H2O <-> Isocitrate in the cytosol. Aconitase (half-reaction B, Isocitrate hydro-lyase) (EC 4.2.1.3), encoded by WP_079214474.1.
- Isocitrate + NADP+ <-> 2-Oxoglutarate + CO2 + NADPH in the cytosol. Isocitrate dehydrogenase (NADP) (EC 1.1.1.42), encoded by WP_079215850.1 or WP_079215927.1 or WP_079219060.1.
- 2-Oxoglutarate + CoA + NAD+ -> CO2 + NADH + Succinyl-CoA in the cytosol. 2-Oxogluterate dehydrogenase (EC 1.2.1.52, 1.2.4.2, 1.8.1.4, 2.3.1.61), encoded by (WP_079214484.1 and WP_079214485.1 and WP_079214486.1) or (WP_079214484.1 and WP_079214485.1 and WP_079215791.1).
- 2-Oxoglutarate + H+ -> CO2 + Succinic semialdehyde in the cytosol. 2 oxoglutarate decarboxylase (EC 4.1.1.71), encoded by WP_079219175.1.
- Citrate <-> Cis-Aconitate + H2O in the cytosol. Aconitase (half-reaction A, Citrate hydro-lyase) (EC 4.2.1.3), encoded by WP_079214474.1.
- Citrate -> Acetate + Oxaloacetate in the cytosol. Citrate lyase (EC 4.1.3.6), encoded by WP_079214561.1.
- L-Malate + Ubiquinone-8 -> Oxaloacetate + Ubiquinol-8 in the cytosol. Malate dehydrogenase (ubiquinone 8 as acceptor), encoded by WP_079218028.1.
- FADH2 + Fumarate -> FAD + Succinate in the cytosol. Succinate dehydrogenase (EC 1.3.5.1), encoded by WP_050467913.1 and WP_079214481.1.